A KEGG organism pathway
Organism: Microbacterium esteraromaticum (Prokaryotes > Bacteria > Actinomycetota > Microbacterium)
Projected from a reference pathway through KEGG orthologs, so not all of it need apply to this organism.

Reaction sequence 1
Step 1: beta-D-Glucose 6-phosphate => D-Glucono-1,5-lactone 6-phosphate. beta-D-Glucose 6-phosphate + NADP+ <=> D-Glucono-1,5-lactone 6-phosphate + NADPH + H+ (R02736, EC 1.1.1.363, 1.1.1.49). Catalysed by glucose-6-phosphate 1-dehydrogenase: zwf (PTQ19_08705). Alternatively: beta-D-Glucose 6-phosphate + NAD+ <=> D-Glucono-1,5-lactone 6-phosphate + NADH + H+ (R10907, EC 1.1.1.363). Catalysed by glucose-6-phosphate 1-dehydrogenase: zwf.
Step 2: D-Glucono-1,5-lactone 6-phosphate => 6-Phospho-D-gluconate. D-Glucono-1,5-lactone 6-phosphate + H2O <=> 6-Phospho-D-gluconate (R02035, EC 3.1.1.31). Catalysed by 6-phosphogluconolactonase: pgl (PTQ19_08715).
Step 3: 6-Phospho-D-gluconate => D-Ribulose 5-phosphate. 6-Phospho-D-gluconate + NADP+ <=> D-Ribulose 5-phosphate + CO2 + NADPH + H+ (R01528, EC 1.1.1.44). Catalysed by 6-phosphogluconate dehydrogenase: gndA (PTQ19_10765). Alternatively: 6-Phospho-D-gluconate + NAD+ <=> D-Ribulose 5-phosphate + CO2 + NADH + H+ (R10221, EC 1.1.1.343). Catalysed by 6-phosphogluconate dehydrogenase: gndA.
Step 4: D-Ribulose 5-phosphate <=> D-Xylulose 5-phosphate (R01529, EC 5.1.3.1). Catalysed by ribulose-phosphate 3-epimerase: rpe (PTQ19_07700).
Step 5: From the product of step 3: D-Ribulose 5-phosphate <=> D-Ribose 5-phosphate. D-Ribose 5-phosphate <=> D-Ribulose 5-phosphate (R01056, EC 5.3.1.6). Catalysed by ribose 5-phosphate isomerase B: PTQ19_08470.
Step 6: D-Ribose 5-phosphate + D-Xylulose 5-phosphate <=> Sedoheptulose 7-phosphate + D-Glyceraldehyde 3-phosphate. Sedoheptulose 7-phosphate + D-Glyceraldehyde 3-phosphate <=> D-Ribose 5-phosphate + D-Xylulose 5-phosphate (R01641, EC 2.2.1.1). Catalysed by transketolase: tkt (PTQ19_08690).
Step 7: Sedoheptulose 7-phosphate + D-Glyceraldehyde 3-phosphate <=> D-Erythrose 4-phosphate + D-Fructose 6-phosphate (R08575, EC 2.2.1.2). Catalysed by transaldolase: tal (PTQ19_08695), PTQ19_13910.
Step 8: D-Erythrose 4-phosphate + D-Xylulose 5-phosphate <=> D-Fructose 6-phosphate + D-Glyceraldehyde 3-phosphate. D-Fructose 6-phosphate + D-Glyceraldehyde 3-phosphate <=> D-Erythrose 4-phosphate + D-Xylulose 5-phosphate (R01067, EC 2.2.1.1). Catalysed by transketolase: tkt.
Step 9: D-Fructose 6-phosphate <=> alpha-D-Glucose 6-phosphate. alpha-D-Glucose 6-phosphate <=> D-Fructose 6-phosphate (R13199, EC 5.3.1.9). Catalysed by glucose-6-phosphate isomerase: PTQ19_08700, pgi (PTQ19_11030); glucose-6-phosphate isomerase, archaeal: PTQ19_13825.
Step 10: alpha-D-Glucose 6-phosphate <=> beta-D-Glucose 6-phosphate (R02739, EC 5.3.1.9). Catalysed by glucose-6-phosphate isomerase: PTQ19_08700, pgi; glucose-6-phosphate isomerase, archaeal: PTQ19_13825.

Reaction sequence 2
Step 1: alpha-D-Glucose => alpha-D-Glucose 6-phosphate. ATP + alpha-D-Glucose <=> ADP + alpha-D-Glucose 6-phosphate (R01786, EC 2.7.1.2). Catalysed by glucokinase: PTQ19_00450, PTQ19_03895, PTQ19_06310, PTQ19_11890. Alternatively: Polyphosphate + alpha-D-Glucose <=> Polyphosphate + alpha-D-Glucose 6-phosphate (R02189, EC 2.7.1.63). Catalysed by polyphosphate glucokinase: PTQ19_08265.
Step 2: alpha-D-Glucose 6-phosphate <=> D-Fructose 6-phosphate. Reaction R13199 (PTQ19_08700, pgi, PTQ19_13825), as in step 9 of reaction sequence 1.
Step 3: D-Fructose 6-phosphate => D-Fructose 1,6-bisphosphate. ATP + D-Fructose 6-phosphate <=> ADP + D-Fructose 1,6-bisphosphate (R00756, EC 2.7.1.11). Catalysed by ATP-dependent phosphofructokinase / diphosphate-dependent phosphofructokinase: PTQ19_05850.
Step 4: D-Fructose 1,6-bisphosphate <=> Glycerone phosphate + D-Glyceraldehyde 3-phosphate (R01068, EC 4.1.2.13). Catalysed by fructose-bisphosphate aldolase, class II: PTQ19_00460, fbaA (PTQ19_04540).
Step 5: Glycerone phosphate <=> D-Glyceraldehyde 3-phosphate. D-Glyceraldehyde 3-phosphate <=> Glycerone phosphate (R01015, EC 5.3.1.1). Catalysed by triosephosphate isomerase (TIM): tpiA (PTQ19_09210).
Step 6: D-Glyceraldehyde 3-phosphate <=> 3-Phospho-D-glyceroyl phosphate. D-Glyceraldehyde 3-phosphate + Orthophosphate + NAD+ <=> 3-Phospho-D-glyceroyl phosphate + NADH + H+ (R01061, EC 1.2.1.12). Catalysed by glyceraldehyde 3-phosphate dehydrogenase (phosphorylating): PTQ19_04140, gap (PTQ19_09220).
Step 7: 3-Phospho-D-glyceroyl phosphate <=> 3-Phospho-D-glycerate. ATP + 3-Phospho-D-glycerate <=> ADP + 3-Phospho-D-glyceroyl phosphate (R01512, EC 2.7.2.3). Catalysed by phosphoglycerate kinase: PTQ19_09215.
Step 8: 3-Phospho-D-glycerate <=> 2-Phospho-D-glycerate. 2-Phospho-D-glycerate <=> 3-Phospho-D-glycerate (R01518, EC 5.4.2.11). Catalysed by 2,3-bisphosphoglycerate-dependent phosphoglycerate mutase: PTQ19_01040, PTQ19_11540.
Step 9: 2-Phospho-D-glycerate <=> Phosphoenolpyruvate. 2-Phospho-D-glycerate <=> Phosphoenolpyruvate + H2O (R00658, EC 4.2.1.11). Catalysed by enolase 1/2/3: eno (PTQ19_04360).
Step 10: Phosphoenolpyruvate => Pyruvate. ATP + Pyruvate <=> ADP + Phosphoenolpyruvate (R00200, EC 2.7.1.40). Catalysed by pyruvate kinase: pyk (PTQ19_07635).

Reaction sequence 3
Step 1: Acetyl-CoA + Oxaloacetate <=> Citrate. Citrate + CoA <=> Acetyl-CoA + H2O + Oxaloacetate (R00351, EC 2.3.3.1, 2.3.3.5). Catalysed by citrate synthase: PTQ19_04770; 2-methylcitrate synthase: PTQ19_13710.
Step 2: Citrate => Isocitrate. Citrate <=> cis-Aconitate + H2O (R01325, EC 4.2.1.3). Catalysed by aconitate hydratase: acnA (PTQ19_08115). Then: Isocitrate <=> cis-Aconitate + H2O (R01900, EC 4.2.1.3). Catalysed by aconitate hydratase: acnA. Alternatively: Citrate <=> Isocitrate (R01324, EC 4.2.1.3). Catalysed by aconitate hydratase: acnA.
Step 3: Isocitrate => 2-Oxoglutarate. Isocitrate + NADP+ <=> Oxalosuccinate + NADPH + H+ (R01899, EC 1.1.1.42). Catalysed by isocitrate dehydrogenase: PTQ19_03885. Then: Oxalosuccinate <=> 2-Oxoglutarate + CO2 (R00268, EC 1.1.1.42). Catalysed by isocitrate dehydrogenase: PTQ19_03885. Alternatively: Isocitrate + NADP+ <=> 2-Oxoglutarate + CO2 + NADPH + H+ (R00267, EC 1.1.1.42). Catalysed by isocitrate dehydrogenase: PTQ19_03885.
Step 4: 2-Oxoglutarate + Enzyme N6-(lipoyl)lysine => [Dihydrolipoyllysine-residue succinyltransferase] S-succinyldihydrolipoyllysine. 2-Oxoglutarate + Thiamin diphosphate <=> 3-Carboxy-1-hydroxypropyl-ThPP + CO2 (R00621, EC 1.2.4.2). Catalysed by multifunctional 2-oxoglutarate metabolism enzyme: PTQ19_05365. Then: 3-Carboxy-1-hydroxypropyl-ThPP + Enzyme N6-(lipoyl)lysine <=> [Dihydrolipoyllysine-residue succinyltransferase] S-succinyldihydrolipoyllysine + Thiamin diphosphate (R03316, EC 1.2.4.2). Catalysed by multifunctional 2-oxoglutarate metabolism enzyme: PTQ19_05365. Alternatively: 2-Oxoglutarate + Enzyme N6-(lipoyl)lysine <=> [Dihydrolipoyllysine-residue succinyltransferase] S-succinyldihydrolipoyllysine + CO2 (R01700, EC 1.2.4.2). Catalysed by multifunctional 2-oxoglutarate metabolism enzyme: PTQ19_05365.
Step 5: [Dihydrolipoyllysine-residue succinyltransferase] S-succinyldihydrolipoyllysine => Succinyl-CoA + Enzyme N6-(dihydrolipoyl)lysine. Succinyl-CoA + Enzyme N6-(dihydrolipoyl)lysine <=> CoA + [Dihydrolipoyllysine-residue succinyltransferase] S-succinyldihydrolipoyllysine (R02570, EC 2.3.1.61). Catalysed by multifunctional 2-oxoglutarate metabolism enzyme: PTQ19_05365.
Step 6: Enzyme N6-(dihydrolipoyl)lysine => Enzyme N6-(lipoyl)lysine. Enzyme N6-(dihydrolipoyl)lysine + NAD+ <=> Enzyme N6-(lipoyl)lysine + NADH + H+ (R07618, EC 1.8.1.4). Catalysed by dihydrolipoyl dehydrogenase: lpdA (PTQ19_08205), lpdA (PTQ19_09555).
Step 7: Succinyl-CoA <=> Succinate. ATP + Succinate + CoA <=> ADP + Orthophosphate + Succinyl-CoA (R00405, EC 6.2.1.5). Catalysed by succinyl-CoA synthetase alpha subunit: sucD (PTQ19_03695); succinyl-CoA synthetase beta subunit: sucC (PTQ19_03690).
Step 8: Succinate <=> Fumarate. Quinone + Succinate <=> Hydroquinone + Fumarate (R02164, EC 1.3.5.1). Catalysed by succinate dehydrogenase flavoprotein subunit: sdhA (PTQ19_10720); succinate dehydrogenase iron-sulfur subunit: PTQ19_10725; succinate dehydrogenase cytochrome b subunit: sdhC (PTQ19_10710); succinate dehydrogenase membrane anchor subunit: PTQ19_10715.
Step 9: Fumarate <=> (S)-Malate. (S)-Malate <=> Fumarate + H2O (R01082, EC 4.2.1.2). Catalysed by fumarate hydratase, class II: PTQ19_04475.
Step 10: (S)-Malate => Oxaloacetate. (S)-Malate + NAD+ <=> Oxaloacetate + NADH + H+ (R00342, EC 1.1.1.37). Catalysed by malate dehydrogenase: PTQ19_01900. Alternatively: (S)-Malate + Quinone <=> Oxaloacetate + Hydroquinone (R00361, EC 1.1.5.4). Catalysed by malate dehydrogenase (quinone): mqo (PTQ19_12190).

Reaction sequence 4 (genes listed for only part of it)
Step 1: Oxaloacetate + Propanoyl-CoA <=> 2-Methylcitrate. 2-Methylcitrate + CoA <=> Propanoyl-CoA + Oxaloacetate + H2O (R00931, EC 2.3.3.5). Catalysed by 2-methylcitrate synthase: PTQ19_13710.
Step 2: 2-Methylcitrate => 2-Methyl-trans-aconitate. Reaction R11263. No gene is listed for this step.
Step 3: 2-Methyl-trans-aconitate => (Z)-But-2-ene-1,2,3-tricarboxylate. Reaction R11264. No gene is listed for this step.
  Alternative to steps 2-3: 2-Methylcitrate => (Z)-But-2-ene-1,2,3-tricarboxylate. 2-Methylcitrate <=> (Z)-But-2-ene-1,2,3-tricarboxylate + H2O (R04424, EC 4.2.1.79). Catalysed by 2-methylcitrate dehydratase: PTQ19_13720.
Step 4: (Z)-But-2-ene-1,2,3-tricarboxylate <=> (2S,3R)-3-Hydroxybutane-1,2,3-tricarboxylate. (2S,3R)-3-Hydroxybutane-1,2,3-tricarboxylate <=> (Z)-But-2-ene-1,2,3-tricarboxylate + H2O (R04425, EC 4.2.1.99). Catalysed by aconitate hydratase A / 2-methylisocitrate dehydratase: acnA.
Step 5: (2S,3R)-3-Hydroxybutane-1,2,3-tricarboxylate <=> Succinate. (2S,3R)-3-Hydroxybutane-1,2,3-tricarboxylate <=> Pyruvate + Succinate (R00409, EC 4.1.3.30). Catalysed by isocitrate/methylisocitrate lyase: PTQ19_12440; methylisocitrate lyase: prpB (PTQ19_13715).
Step 6: Succinate <=> Fumarate. Reaction R02164 (sdhA, PTQ19_10725, sdhC, PTQ19_10715), as in step 8 of reaction sequence 3.
Step 7: Fumarate <=> (S)-Malate. Reaction R01082 (PTQ19_04475), as in step 9 of reaction sequence 3.
Step 8: (S)-Malate => Oxaloacetate. Reaction R00342 (PTQ19_01900), as in step 10 of reaction sequence 3. Alternatively: Reaction R00361 (mqo), as in step 10 of reaction sequence 3.

Reaction sequence 5
Step 1: Acetyl-CoA + Oxaloacetate <=> Citrate. Reaction R00351 (PTQ19_04770, PTQ19_13710), as in step 1 of reaction sequence 3.
Step 2: Citrate => cis-Aconitate. Reaction R01325 (acnA), as in step 2 of reaction sequence 3.
Step 3: cis-Aconitate => Isocitrate. Reaction R01900 (acnA), as in step 2 of reaction sequence 3.
Step 4: Isocitrate => Glyoxylate. Isocitrate <=> Succinate + Glyoxylate (R00479, EC 4.1.3.1). Catalysed by isocitrate/methylisocitrate lyase: PTQ19_12440.
Step 5: Acetyl-CoA + Glyoxylate <=> (S)-Malate. (S)-Malate + CoA <=> Acetyl-CoA + H2O + Glyoxylate (R00472, EC 2.3.3.9). Catalysed by malate synthase: PTQ19_00845, aceB (PTQ19_12435).
Step 6: (S)-Malate <=> Oxaloacetate. Reaction R00342 (PTQ19_01900), as in step 10 of reaction sequence 3.

Reaction sequence 6
Step 1: Glycine + Lipoylprotein <=> [Protein]-S8-aminomethyldihydrolipoyllysine + CO2 (R03425, EC 1.4.4.2). Catalysed by glycine cleavage system P protein (glycine dehydrogenase): gcvP (PTQ19_04695).
Step 2: [Protein]-S8-aminomethyldihydrolipoyllysine + Tetrahydrofolate <=> Dihydrolipoylprotein + 5,10-Methylenetetrahydrofolate + Ammonia (R04125, EC 2.1.2.10). Catalysed by glycine cleavage system T protein (aminomethyltransferase): gcvT (PTQ19_04685).
Step 3: Dihydrolipoylprotein => Lipoylprotein. Dihydrolipoylprotein + NAD+ <=> Lipoylprotein + NADH + H+ (R03815, EC 1.8.1.4). Catalysed by dihydrolipoyl dehydrogenase: lpdA.
Step 4: From the substrate of step 2: Glycine + Tetrahydrofolate => Ammonia + 5,10-Methylenetetrahydrofolate. Glycine + Tetrahydrofolate + NAD+ <=> 5,10-Methylenetetrahydrofolate + Ammonia + CO2 + NADH + H+ (R01221, EC 1.4.1.27). Catalysed by glycine cleavage system P protein (glycine dehydrogenase): gcvP; dihydrolipoyl dehydrogenase: lpdA; glycine cleavage system T protein (aminomethyltransferase): gcvT; glycine cleavage system H protein: gcvH (PTQ19_04690).

Reaction sequence 7
Step 1: 3-Phospho-D-glycerate => 3-Phosphonooxypyruvate. 3-Phospho-D-glycerate + NAD+ <=> 3-Phosphonooxypyruvate + NADH + H+ (R01513, EC 1.1.1.95). Catalysed by D-3-phosphoglycerate dehydrogenase / 2-oxoglutarate reductase: serA (PTQ19_06345), PTQ19_13835.
Step 2: 3-Phosphonooxypyruvate => O-Phospho-L-serine. O-Phospho-L-serine + 2-Oxoglutarate <=> 3-Phosphonooxypyruvate + L-Glutamate (R04173, EC 2.6.1.52). Catalysed by phosphoserine aminotransferase: serC (PTQ19_11385).
Step 3: O-Phospho-L-serine => L-Serine. O-Phospho-L-serine + H2O <=> L-Serine + Orthophosphate (R00582, EC 3.1.3.3). Catalysed by phosphoserine phosphatase: serB (PTQ19_08565).

Reaction sequence 8
Step 1: L-Serine => O-Acetyl-L-serine. L-Serine + Acetyl-CoA <=> O-Acetyl-L-serine + CoA (R00586, EC 2.3.1.30). Catalysed by serine O-acetyltransferase: cysE (PTQ19_05595).
Step 2: O-Acetyl-L-serine + Hydrogen sulfide => L-Cysteine. O-Acetyl-L-serine + Hydrogen sulfide <=> L-Cysteine + Acetate (R00897, EC 2.5.1.47). Catalysed by cysteine synthase: cysK (PTQ19_05600), PTQ19_13930.

Reaction sequence 9
Step 1: Acetyl-CoA <=> Acetyl phosphate. Acetyl-CoA + Orthophosphate <=> CoA + Acetyl phosphate (R00230, EC 2.3.1.8). Catalysed by phosphate acetyltransferase: pta (PTQ19_12235).
Step 2: Acetyl phosphate <=> Acetate. ATP + Acetate <=> ADP + Acetyl phosphate (R00315, EC 2.7.2.1). Catalysed by acetate kinase: PTQ19_12230.

Reaction sequence 10 (genes listed for only part of it)
Step 1: CO2 + D-Ribulose 1,5-bisphosphate => 3-Phospho-D-glycerate. Reaction R00024. No gene is listed for this step.
Step 2: 3-Phospho-D-glycerate <=> 3-Phospho-D-glyceroyl phosphate. Reaction R01512 (PTQ19_09215), as in step 7 of reaction sequence 2.
Step 3: 3-Phospho-D-glyceroyl phosphate <=> D-Glyceraldehyde 3-phosphate. Reaction R01061 (PTQ19_04140, gap), as in step 6 of reaction sequence 2.
Step 4: D-Glyceraldehyde 3-phosphate <=> Glycerone phosphate. Reaction R01015 (tpiA), as in step 5 of reaction sequence 2.
Step 5: D-Glyceraldehyde 3-phosphate + Glycerone phosphate <=> D-Fructose 1,6-bisphosphate. Reaction R01068 (PTQ19_00460, fbaA), as in step 4 of reaction sequence 2.
Step 6: D-Fructose 1,6-bisphosphate => D-Fructose 6-phosphate. D-Fructose 1,6-bisphosphate + H2O <=> D-Fructose 6-phosphate + Orthophosphate (R00762, EC 3.1.3.11). Catalysed by fructose-1,6-bisphosphatase II: glpX (PTQ19_04545).
Step 7: D-Fructose 6-phosphate + D-Glyceraldehyde 3-phosphate <=> D-Erythrose 4-phosphate + D-Xylulose 5-phosphate. Reaction R01067 (tkt), as in step 8 of reaction sequence 1.
Step 8: D-Erythrose 4-phosphate + Glycerone phosphate => Sedoheptulose 1,7-bisphosphate. Sedoheptulose 1,7-bisphosphate <=> Glycerone phosphate + D-Erythrose 4-phosphate (R01829, EC 4.1.2.13). Catalysed by fructose-bisphosphate aldolase, class II: PTQ19_00460, fbaA.
Step 9: From the product of step 7: D-Erythrose 4-phosphate + D-Fructose 6-phosphate <=> Sedoheptulose 7-phosphate + D-Glyceraldehyde 3-phosphate. Reaction R08575 (tal, PTQ19_13910), as in step 7 of reaction sequence 1.
Step 10: From the product of step 8: Sedoheptulose 1,7-bisphosphate => Sedoheptulose 7-phosphate. Reaction R01845. No gene is listed for this step.
Step 11: Sedoheptulose 7-phosphate + D-Glyceraldehyde 3-phosphate <=> D-Ribose 5-phosphate + D-Xylulose 5-phosphate. Reaction R01641 (tkt), as in step 6 of reaction sequence 1.
Step 12: D-Ribose 5-phosphate <=> D-Ribulose 5-phosphate. Reaction R01056 (PTQ19_08470), as in step 5 of reaction sequence 1.
Step 13: From the product of step 11: D-Xylulose 5-phosphate <=> D-Ribulose 5-phosphate. Reaction R01529 (rpe), as in step 4 of reaction sequence 1.
Step 14: D-Ribulose 5-phosphate => D-Ribulose 1,5-bisphosphate. Reaction R01523. No gene is listed for this step.

Reaction sequence 11 (genes listed for only part of it)
Step 1: Acetyl-CoA <=> Pyruvate. Reaction R01196 or R10866. No gene is listed for this step.
Step 2: Pyruvate => Phosphoenolpyruvate. ATP + Pyruvate + H2O <=> AMP + Phosphoenolpyruvate + Orthophosphate (R00199, EC 2.7.9.2). Catalysed by pyruvate, water dikinase: ppsA (PTQ19_13695).
Step 3: Phosphoenolpyruvate => Oxaloacetate. Orthophosphate + Oxaloacetate <=> H2O + Phosphoenolpyruvate + CO2 (R00345, EC 4.1.1.31). Catalysed by phosphoenolpyruvate carboxylase: PTQ19_04285.
  Alternative to steps 2-3: Pyruvate => Oxaloacetate. ATP + Pyruvate + HCO3- <=> ADP + Orthophosphate + Oxaloacetate (R00344, EC 6.4.1.1). Catalysed by pyruvate carboxylase: PTQ19_09530.
Step 4: Oxaloacetate <=> (S)-Malate. Reaction R00342 (PTQ19_01900), as in step 10 of reaction sequence 3.
Step 5: (S)-Malate <=> Fumarate. Reaction R01082 (PTQ19_04475), as in step 9 of reaction sequence 3.
Step 6: Fumarate <=> Succinate. Reaction R02164 (sdhA, PTQ19_10725, sdhC, PTQ19_10715), as in step 8 of reaction sequence 3.
Step 7: Succinate <=> Succinyl-CoA. Reaction R00405 (sucD, sucC), as in step 7 of reaction sequence 3.
Step 8: Succinyl-CoA <=> 2-Oxoglutarate. Reaction R01197. No gene is listed for this step.
Step 9: 2-Oxoglutarate <=> Isocitrate. Reaction R00267 (PTQ19_03885), as in step 3 of reaction sequence 3.
Step 10: Isocitrate => cis-Aconitate. Reaction R01900 (acnA), as in step 2 of reaction sequence 3.
Step 11: cis-Aconitate => Citrate. Reaction R01325 (acnA), as in step 2 of reaction sequence 3.
Step 12: Citrate => (3S)-Citryl-CoA. Reaction R01322. No gene is listed for this step.
Step 13: (3S)-Citryl-CoA => Oxaloacetate + Acetyl-CoA. Reaction R00354. No gene is listed for this step.

Reaction sequence 12 (genes listed for only part of it)
Step 1: D-Gluconic acid => 2-Dehydro-3-deoxy-D-gluconate. Reaction R01538. No gene is listed for this step.
Step 2: 2-Dehydro-3-deoxy-D-gluconate => 2-Dehydro-3-deoxy-6-phospho-D-gluconate. ATP + 2-Dehydro-3-deoxy-D-gluconate <=> ADP + 2-Dehydro-3-deoxy-6-phospho-D-gluconate (R01541, EC 2.7.1.45). Catalysed by 2-dehydro-3-deoxygluconokinase: PTQ19_01745.
Step 3: 2-Dehydro-3-deoxy-6-phospho-D-gluconate <=> D-Glyceraldehyde 3-phosphate + Pyruvate (R05605, EC 4.1.2.14). Catalysed by 2-dehydro-3-deoxyphosphogluconate aldolase / (4S)-4-hydroxy-2-oxoglutarate aldolase: PTQ19_14020.
Step 4: D-Glyceraldehyde 3-phosphate <=> 3-Phospho-D-glyceroyl phosphate. Reaction R01061 (PTQ19_04140, gap), as in step 6 of reaction sequence 2.
Step 5: 3-Phospho-D-glyceroyl phosphate <=> 3-Phospho-D-glycerate. Reaction R01512 (PTQ19_09215), as in step 7 of reaction sequence 2.

Further reactions
  Acetyl-CoA => Malonyl-CoA. ATP + Acetyl-CoA + HCO3- <=> ADP + Orthophosphate + Malonyl-CoA (R00742, EC 6.4.1.2). Catalysed by acetyl-CoA/propionyl-CoA/long-chain acyl-CoA carboxylase, biotin carboxylase, biotin carboxyl carrier protein: PTQ19_10630.
  Propanoyl-CoA => (S)-Methylmalonyl-CoA. ATP + Propanoyl-CoA + HCO3- <=> ADP + Orthophosphate + (S)-Methylmalonyl-CoA (R01859, EC 6.4.1.3). Catalysed by acetyl-CoA/propionyl-CoA/long-chain acyl-CoA carboxylase, biotin carboxylase, biotin carboxyl carrier protein: PTQ19_10630; propionyl-CoA/long-chain acyl-CoA carboxylase carboxyl transferase subunit: PTQ19_10595.
  Acetoacetyl-CoA <=> Acetyl-CoA. 2 Acetyl-CoA <=> CoA + Acetoacetyl-CoA (R00238, EC 2.3.1.9). Catalysed by acetyl-CoA C-acetyltransferase: PTQ19_06220.
  Hydrogen peroxide => Oxygen. 2 Hydrogen peroxide <=> Oxygen + 2 H2O (R00009, EC 1.11.1.6). Catalysed by catalase: PTQ19_05210.
  Glycine => L-Serine. 5,10-Methylenetetrahydrofolate + Glycine + H2O <=> Tetrahydrofolate + L-Serine (R00945, EC 2.1.2.1). Catalysed by glycine hydroxymethyltransferase: PTQ19_03935.
  Acetate => Acetyl-CoA. ATP + Acetate + CoA <=> AMP + Diphosphate + Acetyl-CoA (R00235, EC 6.2.1.1). Catalysed by acetyl-CoA synthetase: acs (PTQ19_12140).
  10-Formyltetrahydrofolate => 5,10-Methenyltetrahydrofolate. 5,10-Methenyltetrahydrofolate + H2O <=> 10-Formyltetrahydrofolate + H+ (R01655, EC 3.5.4.9). Catalysed by methylenetetrahydrofolate dehydrogenase (NADP+) / methenyltetrahydrofolate cyclohydrolase: PTQ19_03940.
  5,10-Methenyltetrahydrofolate => 5,10-Methylenetetrahydrofolate. 5,10-Methylenetetrahydrofolate + NADP+ <=> 5,10-Methenyltetrahydrofolate + NADPH (R01220, EC 1.5.1.5). Catalysed by methylenetetrahydrofolate dehydrogenase (NADP+) / methenyltetrahydrofolate cyclohydrolase: PTQ19_03940.
  Propanoyl-CoA => Propenoyl-CoA. Propanoyl-CoA + Oxygen <=> Propenoyl-CoA + Hydrogen peroxide (R12356, EC 1.3.3.6). Catalysed by acyl-CoA oxidase: PTQ19_01765.
  3-Oxopropanoate => Acetyl-CoA. 3-Oxopropanoate + CoA + NAD+ <=> Acetyl-CoA + CO2 + NADH + H+ (R00705, EC 1.2.1.18, 1.2.1.27). Catalysed by malonate-semialdehyde dehydrogenase (acetylating) / methylmalonate-semialdehyde dehydrogenase: PTQ19_03815, PTQ19_13520, PTQ19_13685.
  3-Oxopropanoate => Acetyl-CoA. 3-Oxopropanoate + CoA + NADP+ <=> Acetyl-CoA + CO2 + NADPH + H+ (R00706, EC 1.2.1.18). Catalysed by malonate-semialdehyde dehydrogenase (acetylating) / methylmalonate-semialdehyde dehydrogenase: PTQ19_03815, PTQ19_13520, PTQ19_13685.
  D-Ribose 5-phosphate <=> 5-Phospho-alpha-D-ribose 1-diphosphate. ATP + D-Ribose 5-phosphate <=> AMP + 5-Phospho-alpha-D-ribose 1-diphosphate (R01049, EC 2.7.6.1). Catalysed by ribose-phosphate pyrophosphokinase: PTQ19_10800.
  Pyruvate => Acetyl-CoA. Pyruvate + CoA + NAD+ <=> Acetyl-CoA + CO2 + NADH + H+ (R00209, EC 1.2.1.104). Catalysed by pyruvate dehydrogenase E1 component: PTQ19_02860, aceE (PTQ19_08370); dihydrolipoyl dehydrogenase: lpdA; pyruvate dehydrogenase E2 component (dihydrolipoyllysine-residue acetyltransferase): sucB (PTQ19_08210).
  Butanoyl-CoA => Crotonoyl-CoA. Butanoyl-CoA + FAD <=> FADH2 + Crotonoyl-CoA (R01175, EC 1.3.3.6). Catalysed by acyl-CoA oxidase: PTQ19_01765.
  (S)-3-Hydroxybutanoyl-CoA <=> Acetoacetyl-CoA. (S)-3-Hydroxybutanoyl-CoA + NADP+ <=> Acetoacetyl-CoA + NADPH + H+ (R01976, EC 1.1.1.157). Catalysed by 3-hydroxybutyryl-CoA dehydrogenase: PTQ19_04090.
  2-Oxoglutarate => Succinyl-CoA. 2-Oxoglutarate + CoA + NAD+ <=> Succinyl-CoA + CO2 + NADH + H+ (R08549, EC 1.2.1.105). Catalysed by dihydrolipoyl dehydrogenase: lpdA; multifunctional 2-oxoglutarate metabolism enzyme: PTQ19_05365.
  alpha-D-Glucose 6-phosphate <=> beta-D-Fructose 6-phosphate (R02740, EC 5.3.1.9). Catalysed by glucose-6-phosphate isomerase: PTQ19_08700, pgi; glucose-6-phosphate isomerase, archaeal: PTQ19_13825.
  L-Serine => Ammonia + Pyruvate. L-Serine <=> Pyruvate + Ammonia (R00220, EC 4.3.1.17, 4.3.1.19). Catalysed by L-serine dehydratase: PTQ19_02390; threonine dehydratase: ilvA (PTQ19_04420).
  Formaldehyde => Formate. S-(Hydroxymethyl)glutathione + NAD+ <=> S-Formylglutathione + NADH + H+ (R06983, EC 1.1.1.284). Catalysed by S-(hydroxymethyl)glutathione dehydrogenase / alcohol dehydrogenase: PTQ19_02485.

The pathway described above: Carbon metabolism - Microbacterium esteraromaticum
KEGG pathway mest01200
Class: Pathway map

Carbon metabolism is the most basic aspect of life. This map presents an overall view of central carbon metabolism, where the number of carbons is shown for each compound denoted by a circle, excluding a cofactor (CoA, CoM, THF, or THMPT) that is replaced by an asterisk. The map contains carbon utilization pathways of glycolysis (map00010), pentose phosphate pathway (map00030), and citrate cycle (map00020), and six known carbon fixation pathways (map00710 and map00720) as well as some pathways of methane metabolism (map00680). The six carbon fixation pathways are: (1) reductive pentose phosphate cycle (Calvin cycle) in plants and cyanobacteria that perform oxygenic photosynthesis, (2) reductive citrate cycle in photosynthetic green sulfur bacteria and some chemolithoautotrophs, (3) 3-hydroxypropionate bi-cycle in photosynthetic green nonsulfur bacteria, two variants of 4-hydroxybutyrate pathways in Crenarchaeota called (4) hydroxypropionate-hydroxybutyrate cycle and (5) dicarboxylate-hydroxybutyrate cycle, and (6) reductive acetyl-CoA pathway in methanogenic bacteria.

Modules complete in this genome
  Serine biosynthesis, glycerate-3P => serine (M00020)
  Cysteine biosynthesis, serine => cysteine (M00021)
  Citrate cycle, first carbon oxidation, oxaloacetate => 2-oxoglutarate (M00010)
  Citrate cycle, second carbon oxidation, 2-oxoglutarate => oxaloacetate (M00011)
  Glyoxylate cycle (M00012)
  Glycolysis, core module involving three-carbon compounds (M00002)
  Pentose phosphate pathway (Pentose phosphate cycle) (M00004)
  PRPP biosynthesis, ribose-5P => PRPP (M00005)
  Pentose phosphate pathway, oxidative phase, glucose-6P => ribulose-5P (M00006)
  Glycolysis (Embden-Meyerhof pathway), glucose => pyruvate (M00001)
  Pentose phosphate pathway, non-oxidative phase, fructose-6P => ribose-5P (M00007)
  Citrate cycle (TCA cycle, Krebs cycle) (M00009)
  Glycine cleavage system (M00621)
  Phosphate acetyltransferase-acetate kinase pathway, acetyl-CoA => acetate (M00579)
  CAM (Crassulacean acid metabolism), dark (M00168)
  Pyruvate oxidation, pyruvate => acetyl-CoA (M00307)
  Methylcitrate cycle (M00982)
